One subsystem of KBase model GCF_000024545.1, a genome-scale metabolic model of Stackebrandtia nassauensis DSM 44728: 7 reactions and 14 genes.
The model file names no subsystems; reactions are grouped by the subsystem or pathway that their identifiers have in BiGG, VMH, KEGG or MetaCyc, so a group may be only a fragment of its pathway.

1. nitrite transport in via proton symport, reversible
   H+ [extracellular space] + Nitrite [extracellular space] <-> H+ [cytosol] + Nitrite [cytosol]
   Genes: SNAS_RS13425

2. Cadmium-translocating P-type ATPase, EC 3.6.3.3, 3.6.3.46, 3.A.3.-.-
   H2O [cytosol] + ATP [cytosol] + Cd2+ [cytosol] -> ADP [cytosol] + Phosphate [cytosol] + H+ [cytosol] + Cd2+ [extracellular space]
   Genes: SNAS_RS28890

3. phosphate-transporting ATPase, EC 3.6.3.27, 3.A.1.7.-, 7.3.2.1
   H2O [cytosol] + ATP [cytosol] + Phosphate [extracellular space] <-> ADP [cytosol] + 2 Phosphate [cytosol] + H+ [cytosol]
   Genes: SNAS_RS10915 and SNAS_RS10920 and SNAS_RS10930 and SNAS_RS10925

4. zinc transport via ABC system, EC 3.A.1.15.-, 7.2.2.s
   H2O [cytosol] + ATP [cytosol] + Zn2+ [extracellular space] -> ADP [cytosol] + Phosphate [cytosol] + Zn2+ [cytosol] + H+ [cytosol]
   Genes: SNAS_RS10110 and SNAS_RS10100 and SNAS_RS10105 and SNAS_RS31100 and SNAS_RS31110

5. K(+)-importing ATPase, EC 3.6.3.10, 3.6.3.12, 7.2.2.d
   H2O [cytosol] + ATP [cytosol] + K+ [extracellular space] -> ADP [cytosol] + Phosphate [cytosol] + H+ [cytosol] + K+ [cytosol]
   Genes: SNAS_RS07085 or SNAS_RS07090 or SNAS_RS07080

6. ATP phosphohydrolase (ferric-ion-transporting), EC 3.6.3.30, 7.2.2.e
   H2O [cytosol] + ATP [cytosol] + fe3 [extracellular space] -> ADP [cytosol] + Phosphate [cytosol] + H+ [cytosol] + fe3 [cytosol]

7. Mercury (Hg+2) ABC transporter
   H2O [cytosol] + ATP [cytosol] + Hg2+ [cytosol] -> ADP [cytosol] + Phosphate [cytosol] + H+ [cytosol] + Hg2+ [extracellular space]
   Genes: SNAS_RS28890

Genes: SNAS_RS13425, SNAS_RS28890, SNAS_RS10915, SNAS_RS10920, SNAS_RS10930, SNAS_RS10925, SNAS_RS10110, SNAS_RS10100, SNAS_RS10105, SNAS_RS31100, SNAS_RS31110, SNAS_RS07085, SNAS_RS07090, SNAS_RS07080

Subsystem: Inorganic Ion Transport and Metabolism